One subsystem of SRR9206042.asm1 (Gibbons-Lab/2021_microbiome_course_data), a genome-scale metabolic model of an organism or community that the file does not name: 71 reactions and 2 genes.
The model file names no subsystems; reactions are grouped by the subsystem or pathway that their identifiers have in BiGG, VMH, KEGG or MetaCyc, so a group may be only a fragment of its pathway.

- D-Glycerate 2-phosphate [extracellular space] ⇌ D-Glycerate 2-phosphate [periplasm]. D Glycerate 2 phosphate transport via diffusion extracellular to periplasm, no gene assigned.
- 3 AMP [extracellular space] ⇌ 3 AMP [periplasm]. 3AMP transport via diffusion (extracellular to periplasm), no gene assigned.
- 3 CMP [extracellular space] ⇌ 3 CMP [periplasm]. 3CMP transport via diffusion (extracellular to periplasm), no gene assigned.
- Guanosine 3 phosphate [extracellular space] ⇌ Guanosine 3 phosphate [periplasm]. 3GMP transport via diffusion (extracellular to periplasm), no gene assigned.
- L-alanine-D-glutamate-meso-2,6-diaminoheptanedioate [extracellular space] ⇌ L-alanine-D-glutamate-meso-2,6-diaminoheptanedioate [periplasm]. LalaDgluMdap (tripeptide) transport via diffusion (extracellular to periplasm), no gene assigned.
- 3-Phospho-D-glycerate [extracellular space] ⇌ 3-Phospho-D-glycerate [periplasm]. 3 Phospho D glycerate transport via diffusion extracellular to periplasm, no gene assigned.
- 3 UMP [extracellular space] ⇌ 3 UMP [periplasm]. 3UMP transport via diffusion (extracellular to periplasm), no gene assigned.
- N-Acetyl-D-glucosamine [extracellular space] ⇌ N-Acetyl-D-glucosamine [periplasm]. N-Acetyl-D-glucosamine transport via diffusion (extracellular to periplasm), no gene assigned.
- L-Alanine [extracellular space] ⇌ L-Alanine [periplasm]. L-alanine transport via diffusion (extracellular to periplasm), no gene assigned.
- N-Acetyl-D-glucosamine(anhydrous)N-Acetylmuramic acid [extracellular space] ⇌ N-Acetyl-D-glucosamine(anhydrous)N-Acetylmuramic acid [periplasm]. GlcNAc-anhMurNAc transport via diffusion (extracellular to periplasm), no gene assigned.
- L-Asparagine [extracellular space] ⇌ L-Asparagine [periplasm]. L-asparagine transport via diffusion (extracellular to periplasm), no gene assigned.
- Cadmium [extracellular space] ⇌ Cadmium [periplasm]. Cadmium (Cd+2) transport via diffusion (extracellular to periplasm), no gene assigned.
- Choline [extracellular space] ⇌ Choline [periplasm]. Choline transport via diffusion (extracellular to periplasm), no gene assigned.
- Cellobiose [extracellular space] ⇌ Cellobiose [periplasm]. Cellobiose transport transport via diffusion extracellular to periplasm, no gene assigned.
- Chloramphenicol [extracellular space] ⇌ Chloramphenicol [periplasm]. Chloramphenicol transport via diffusion (extracellular to periplasm), no gene assigned.
- CO2 [extracellular space] ⇌ CO2 [periplasm]. CO2 transport via diffusion (extracellular to periplasm), spontaneous (no gene).
- Decanoate (n-C10:0) [extracellular space] ⇌ Decanoate (n-C10:0) [periplasm]. Decanoate transport via diffusion (extracellular to periplasm), no gene assigned.
- Deoxyguanosine [extracellular space] ⇌ Deoxyguanosine [periplasm]. Deoxyguanosine transport via diffusion (extracellular to periplasm), no gene assigned.
- Deoxyinosine [extracellular space] ⇌ Deoxyinosine [periplasm]. Deoxyinosine transport via diffusion (extracellular to periplasm), no gene assigned.
- Doxorubicin [extracellular space] ⇌ Doxorubicin [periplasm]. Doxorubicin transport via diffusion (extracellular to periplasm), no gene assigned.
- D-Fructose 6-phosphate [extracellular space] ⇌ D-Fructose 6-phosphate [periplasm]. Fructose 6-phosphate transport via diffusion (extracellular to periplasm), no gene assigned.
- Fe2+ [extracellular space] ⇌ Fe2+ [periplasm]. Iron (II) transport via diffusion (extracellular to periplasm), encoded by k141_37_44.
- D-Fructose [extracellular space] ⇌ D-Fructose [periplasm]. D-fructose transport via diffusion (extracellular to periplasm), no gene assigned.
- Fusidic acid [extracellular space] ⇌ Fusidic acid [periplasm]. Fusidic acid transport via diffusion (extracellular to periplasm), no gene assigned.
- D-Glucose 1-phosphate [extracellular space] ⇌ D-Glucose 1-phosphate [periplasm]. D-glucose 1-phosphate transport via diffusion, no gene assigned.
- D-Glucose 6-phosphate [extracellular space] ⇌ D-Glucose 6-phosphate [periplasm]. Glucose 6-phosphate transport via diffusion (extracellular to periplasm), no gene assigned.
- Beta D-Galactose [extracellular space] ⇌ Beta D-Galactose [periplasm]. Beta D-galactose transport via diffusion (extracellular to periplasm), no gene assigned.
- D-Galactose [extracellular space] ⇌ D-Galactose [periplasm]. D-galactose transport via diffusion (extracellular to periplasm), no gene assigned.
- D-Glucosamine 6-phosphate [extracellular space] ⇌ D-Glucosamine 6-phosphate [periplasm]. D-glucosamine 6-phosphate transport via diffusion (extracellular to periplasm), no gene assigned.
- D-Glucuronate [extracellular space] ⇌ D-Glucuronate [periplasm]. D-glucuronat transport via diffusion (extracellular to periplasm), no gene assigned.
- L-Glutamine [extracellular space] ⇌ L-Glutamine [periplasm]. L-glutamine transport via diffusion (extracellular to periplasm), no gene assigned.
- Glycine betaine [extracellular space] ⇌ Glycine betaine [periplasm]. Glycine betaine transport via diffusion (extracellular to periplasm), no gene assigned.
- Glycine [extracellular space] ⇌ Glycine [periplasm]. Glycine transport via diffusion (extracellular to periplasm), no gene assigned.
- Hydrogen peroxide [extracellular space] ⇌ Hydrogen peroxide [periplasm]. Hydrogen peroxide transport via diffusion (external), spontaneous (no gene).
- H2O [extracellular space] ⇌ H2O [periplasm]. H2O transport via diffusion (extracellular to periplasm), spontaneous (no gene).
- Hexanoate (n-C6:0) [extracellular space] ⇌ Hexanoate (n-C6:0) [periplasm]. Hexanoate transport via diffusion (extracellular to periplasm), no gene assigned.
- L-Isoleucine [extracellular space] ⇌ L-Isoleucine [periplasm]. L-isoleucine transport via diffusion (extracellular to periplasm), no gene assigned.
- Indole [extracellular space] ⇌ Indole [periplasm]. Indole transport via diffusion (extracellular to periplasm), no gene assigned.
- L-alanine-L-glutamate [extracellular space] ⇌ L-alanine-L-glutamate [periplasm]. L-alanyl-L-glutamate transport via diffusion (extracellular to periplasm), no gene assigned.
- L-Lysine [extracellular space] ⇌ L-Lysine [periplasm]. L-lysine transport via diffusion (extracellular to periplasm), no gene assigned.
- L-Lyxose [extracellular space] ⇌ L-Lyxose [periplasm]. L-Lyxose transport via diffusion (extracellular to periplasm), no gene assigned.
- D-Mannose 6-phosphate [extracellular space] ⇌ D-Mannose 6-phosphate [periplasm]. Mannose 6-phosphate transport via diffusion (extracellular to periplasm), no gene assigned.
- Methanol [extracellular space] ⇌ Methanol [periplasm]. Methanol transport via diffusion (extracellular to periplasm), spontaneous (no gene).
- L-Methionine [extracellular space] ⇌ L-Methionine [periplasm]. L-methionine transport via diffusion (extracellular to periplasm), no gene assigned.
- Magnesium [extracellular space] ⇌ Magnesium [periplasm]. Magnesium (Mg+2) transport via diffusion (extracellular to periplasm), no gene assigned.
- D-Mannitol [extracellular space] ⇌ D-Mannitol [periplasm]. Mannitol transport via diffusion (extracellular to periplasm), no gene assigned.
- Nitrous oxide [extracellular space] ⇌ Nitrous oxide [periplasm]. Nitrious oxide transport via diffusion (extracellular to periplasm), no gene assigned.
- Ammonium [extracellular space] ⇌ Ammonium [periplasm]. Ammonia transport via diffusion (extracellular to periplasm), spontaneous (no gene).
- O2 [extracellular space] ⇌ O2 [periplasm]. Oxygen transport via diffusion (extracellular to periplasm), spontaneous (no gene).
- Octanoate (n-C8:0) [extracellular space] ⇌ Octanoate (n-C8:0) [periplasm]. Octanoate transport via diffusion (extracellular to periplasm), no gene assigned.
- Phenylacetaldehyde [extracellular space] ⇌ Phenylacetaldehyde [periplasm]. Phenethylacetaldehyde transport via diffusion (extracellular to periplasm), no gene assigned.
- Phenethylamine [extracellular space] ⇌ Phenethylamine [periplasm]. Phenethylamine transport via diffusion (extracellular to periplasm), no gene assigned.
- Phosphoenolpyruvate [extracellular space] ⇌ Phosphoenolpyruvate [periplasm]. Phosphoenolpyruvate transport via diffusion extracellular to periplasm, no gene assigned.
- Phosphate [extracellular space] ⇌ Phosphate [periplasm]. Phosphate transport via diffusion (extracellular to periplasm), no gene assigned.
- Phosphonate [extracellular space] ⇌ Phosphonate [periplasm]. Phosphonate transport via diffusion (extracellular to periplasm), no gene assigned.
- L-Prolinylglycine [extracellular space] ⇌ L-Prolinylglycine [periplasm]. L-Prolinylglycine transport via diffusion (extracellular to periplasm), no gene assigned.
- O-Phospho-L-serine [extracellular space] ⇌ O-Phospho-L-serine [periplasm]. Phospho-L-serine transport via diffusion (extracellular to periplasm), no gene assigned.
- Putrescine [extracellular space] ⇌ Putrescine [periplasm]. Putrescine transport via diffusion (extracellular to periplasm), no gene assigned.
- L-Rhamnose [extracellular space] ⇌ L-Rhamnose [periplasm]. L-rhamnose transport via diffusion (extracellular to periplasm), no gene assigned.
- Sulfite [extracellular space] ⇌ Sulfite [periplasm]. Sulfite transport via diffusion (extracellular to periplasm), no gene assigned.
- Sulfate [extracellular space] ⇌ Sulfate [periplasm]. Sulfate transport via diffusion (extracellular to periplasm), encoded by k141_46_138.
- Spermidine [extracellular space] ⇌ Spermidine [periplasm]. Spermidine transport via diffusion (extracellular to periplasm), no gene assigned.
- Thymidine [extracellular space] ⇌ Thymidine [periplasm]. Thymidine transport via diffusion (extracellular to periplasm), no gene assigned.
- L-Threonine O-3-phosphate [extracellular space] ⇌ L-Threonine O-3-phosphate [periplasm]. Phospho-L-threonine transport via diffusion (extracellular to periplasm), no gene assigned.
- Thiosulfate [extracellular space] ⇌ Thiosulfate [periplasm]. Thiosulfate transport via diffusion (extracellular to periplasm), no gene assigned.
- Tetracycline [extracellular space] ⇌ Tetracycline [periplasm]. Tetracycline transport via diffusion (extracellular to periplasm), no gene assigned.
- UMP [extracellular space] ⇌ UMP [periplasm]. UMP transport via diffusion (extracellular to periplasm), no gene assigned.
- Urea [extracellular space] ⇌ Urea [periplasm]. Urea transport via diffusion (extracellular to periplasm), no gene assigned.
- L-Valine [extracellular space] ⇌ L-Valine [periplasm]. L-valine transport via diffusion (extracellular to periplasm), no gene assigned.
- Xanthosine [extracellular space] ⇌ Xanthosine [periplasm]. Xanthosine transport via diffusion (extracellular to periplasm), no gene assigned.
- D-Xylose [extracellular space] ⇌ D-Xylose [periplasm]. D-xylose transport via diffusion (extracellular to periplasm), no gene assigned.

Genes: k141_37_44, k141_46_138

Subsystem: Transport, Outer Membrane Porin